Valine, leucine and isoleucine degradation in an organism or community that the file does not name
Subsystem of Pseudomonas_E_iridis_S13_bc10_testmultiplegenomes (TheMEMOLab/SalmonMicrobialGenomeAtlas_SMGA), a genome-scale metabolic model of an organism or community that the file does not name. It holds 19 reactions and 22 genes.
The model file names no subsystems; reactions are grouped by the subsystem or pathway that their identifiers have in BiGG, VMH, KEGG or MetaCyc, so a group may be only a fragment of its pathway.

1. acetyl CoA propanoyl CoA 2 C acetyltransferase, EC 2.3.1.16, 2.3.1.9
   Acetyl-CoA + Propanoyl-CoA <-> CoA + 2-Methyl-3-acetoacetyl-CoA  (cytosol)
   Genes: Pseudomonas_E_iridis_S13_bc10__testmultiplegenomes.RAST.CDS.617 or Pseudomonas_E_iridis_S13_bc10__testmultiplegenomes.RAST.CDS.3784 or Pseudomonas_E_iridis_S13_bc10__testmultiplegenomes.RAST.CDS.2695 or Pseudomonas_E_iridis_S13_bc10__testmultiplegenomes.RAST.CDS.397

2. 2S 3S 3 hydroxy 2 methylbutanoyl CoA NAD plus oxidoreductase, EC 1.1.1.178, 1.1.1.35
   NAD+ + (S)-3-Hydroxy-2-methylbutyryl-CoA <-> H+ + NADH + 2-Methyl-3-acetoacetyl-CoA  (cytosol)
   Genes: Pseudomonas_E_iridis_S13_bc10__testmultiplegenomes.RAST.CDS.616 or Pseudomonas_E_iridis_S13_bc10__testmultiplegenomes.RAST.CDS.4206 or Pseudomonas_E_iridis_S13_bc10__testmultiplegenomes.RAST.CDS.2694

3. L leucine NAD plus oxidoreductase deaminating, EC 1.4.1.9
   H2O + NAD+ + L-Leucine <-> H+ + Ammonium + NADH + 4-Methyl-2-oxopentanoate  (cytosol)
   Genes: Pseudomonas_E_iridis_S13_bc10__testmultiplegenomes.RAST.CDS.3540

4. L Leucine 2 oxoglutarate aminotransferase, EC 2.6.1.42, 2.6.1.6, 2.6.1.67
   2-Oxoglutarate + L-Leucine <-> L-Glutamate + 4-Methyl-2-oxopentanoate  (cytosol)
   Genes: Pseudomonas_E_iridis_S13_bc10__testmultiplegenomes.RAST.CDS.2124

5. R07601, EC 1.2.4.4
   H+ + Thiamine diphosphate + 4-Methyl-2-oxopentanoate -> CO2 + 3-Methyl-1-hydroxybutyl-TPP  (cytosol)
   Genes: Pseudomonas_E_iridis_S13_bc10__testmultiplegenomes.RAST.CDS.2121 and Pseudomonas_E_iridis_S13_bc10__testmultiplegenomes.RAST.CDS.2120

6. L Valine 2 oxoglutarate aminotransferase, EC 2.6.1.42, 2.6.1.6
   2-Oxoglutarate + L-Valine <-> L-Glutamate + 3-Methyl-2-oxobutanoate  (cytosol)
   Genes: Pseudomonas_E_iridis_S13_bc10__testmultiplegenomes.RAST.CDS.2124

7. L Valine NAD plus oxidoreductasedeaminating, EC 1.4.1.-, 1.4.1.23, 1.4.1.9
   H2O + NAD+ + L-Valine <-> H+ + Ammonium + NADH + 3-Methyl-2-oxobutanoate  (cytosol)
   Genes: Pseudomonas_E_iridis_S13_bc10__testmultiplegenomes.RAST.CDS.3540

8. R07599, EC 1.2.4.4
   H+ + Thiamine diphosphate + 3-Methyl-2-oxobutanoate -> CO2 + 2m1hptpp  (cytosol)
   Genes: Pseudomonas_E_iridis_S13_bc10__testmultiplegenomes.RAST.CDS.2121 and Pseudomonas_E_iridis_S13_bc10__testmultiplegenomes.RAST.CDS.2120

9. R07600, EC 1.2.4.4
   Lipoamide + 2m1hptpp <-> Thiamine diphosphate + S-(2-Methylpropanoyl)-dihydrolipoamide  (cytosol)
   Genes: Pseudomonas_E_iridis_S13_bc10__testmultiplegenomes.RAST.CDS.2120 and Pseudomonas_E_iridis_S13_bc10__testmultiplegenomes.RAST.CDS.2121

10. 2 methylpropanoyl CoA enzyme N6 dihydrolipoyllysine S 2 methylpropanoyltransferase, EC 2.3.1.168
   Dihydrolipoamide + Isobutyryl-CoA <-> CoA + S-(2-Methylpropanoyl)-dihydrolipoamide  (cytosol)
   Genes: Pseudomonas_E_iridis_S13_bc10__testmultiplegenomes.RAST.CDS.2122

11. R07603, EC 1.2.4.4
   H+ + Thiamine diphosphate + (S)-3-Methyl-2-oxopentanoate -> CO2 + 2m1hbtpp  (cytosol)
   Genes: Pseudomonas_E_iridis_S13_bc10__testmultiplegenomes.RAST.CDS.2120 and Pseudomonas_E_iridis_S13_bc10__testmultiplegenomes.RAST.CDS.2121

12. L Isoleucine 2 oxoglutarate aminotransferase, EC 2.6.1.42
   2-Oxoglutarate + L-Isoleucine <-> L-Glutamate + (S)-3-Methyl-2-oxopentanoate  (cytosol)
   Genes: Pseudomonas_E_iridis_S13_bc10__testmultiplegenomes.RAST.CDS.2124

13. S 3 Hydroxy 3 methylglutaryl CoA hydro lyase trans 3 methylglutaconyl CoA forming, EC 4.2.1.18
   Hydroxymethylglutaryl CoA <-> H2O + 3-Methylglutaconyl-CoA  (cytosol)
   Genes: Pseudomonas_E_iridis_S13_bc10__testmultiplegenomes.RAST.CDS.829

14. 3 methylbutanoyl CoA acceptor 2 3 oxidoreductase, EC 1.3.8.4, 1.3.99.10, 1.3.99.3
   FADH2 + 3-Methylbut-2-enoyl-CoA -> H+ + FAD + Isovaleryl-CoA  (cytosol)
   Genes: Pseudomonas_E_iridis_S13_bc10__testmultiplegenomes.RAST.CDS.831

15. 3 Methylcrotonoyl CoA carbon dioxide ligase ADP forming, EC 6.4.1.4
   ATP + Bicarbonate + 3-Methylbut-2-enoyl-CoA -> H+ + ADP + Phosphate + 3-Methylglutaconyl-CoA  (cytosol)
   Genes: Pseudomonas_E_iridis_S13_bc10__testmultiplegenomes.RAST.CDS.828 or Pseudomonas_E_iridis_S13_bc10__testmultiplegenomes.RAST.CDS.830

16. L Alanine 3 oxopropanoate aminotransferase, EC 2.6.1.18
   L-Alanine + 2-Methyl-3-oxopropanoate <-> Pyruvate + 3aib_L  (cytosol)
   Genes: Pseudomonas_E_iridis_S13_bc10__testmultiplegenomes.RAST.CDS.3756 or Pseudomonas_E_iridis_S13_bc10__testmultiplegenomes.RAST.CDS.4832

17. 2S 3S 3 Hydroxy 2 methylbutanoyl CoA hydro liase, EC 4.2.1.17
   (S)-3-Hydroxy-2-methylbutyryl-CoA <-> H2O + Trans-2-Methylbut-2-enoyl-CoA  (cytosol)
   Genes: Pseudomonas_E_iridis_S13_bc10__testmultiplegenomes.RAST.CDS.821 or Pseudomonas_E_iridis_S13_bc10__testmultiplegenomes.RAST.CDS.25 or Pseudomonas_E_iridis_S13_bc10__testmultiplegenomes.RAST.CDS.616 or Pseudomonas_E_iridis_S13_bc10__testmultiplegenomes.RAST.CDS.2694 or Pseudomonas_E_iridis_S13_bc10__testmultiplegenomes.RAST.CDS.4206

18. S 3 Hydroxyisobutyryl CoA hydro lyase, EC 4.2.1.17
   H2O + 2-Methylprop-2-enoyl-CoA <-> (S)-3-Hydroxyisobutyryl-CoA  (cytosol)
   Genes: Pseudomonas_E_iridis_S13_bc10__testmultiplegenomes.RAST.CDS.4206 or Pseudomonas_E_iridis_S13_bc10__testmultiplegenomes.RAST.CDS.2694 or Pseudomonas_E_iridis_S13_bc10__testmultiplegenomes.RAST.CDS.616 or Pseudomonas_E_iridis_S13_bc10__testmultiplegenomes.RAST.CDS.25 or Pseudomonas_E_iridis_S13_bc10__testmultiplegenomes.RAST.CDS.821

19. S 3 Hydroxyisobutyryl CoA hydrolase, EC 3.1.2.4
   H2O + (S)-3-Hydroxyisobutyryl-CoA -> H+ + CoA + 3-Hydroxy-2-methylpropanoate  (cytosol)
   Genes: Pseudomonas_E_iridis_S13_bc10__testmultiplegenomes.RAST.CDS.3109 or Pseudomonas_E_iridis_S13_bc10__testmultiplegenomes.RAST.CDS.1565

Genes: Pseudomonas_E_iridis_S13_bc10__testmultiplegenomes.RAST.CDS.617, Pseudomonas_E_iridis_S13_bc10__testmultiplegenomes.RAST.CDS.3784, Pseudomonas_E_iridis_S13_bc10__testmultiplegenomes.RAST.CDS.2695, Pseudomonas_E_iridis_S13_bc10__testmultiplegenomes.RAST.CDS.397, Pseudomonas_E_iridis_S13_bc10__testmultiplegenomes.RAST.CDS.3540, Pseudomonas_E_iridis_S13_bc10__testmultiplegenomes.RAST.CDS.2124, Pseudomonas_E_iridis_S13_bc10__testmultiplegenomes.RAST.CDS.829, Pseudomonas_E_iridis_S13_bc10__testmultiplegenomes.RAST.CDS.2122, Pseudomonas_E_iridis_S13_bc10__testmultiplegenomes.RAST.CDS.831, Pseudomonas_E_iridis_S13_bc10__testmultiplegenomes.RAST.CDS.828, Pseudomonas_E_iridis_S13_bc10__testmultiplegenomes.RAST.CDS.830, Pseudomonas_E_iridis_S13_bc10__testmultiplegenomes.RAST.CDS.3756, Pseudomonas_E_iridis_S13_bc10__testmultiplegenomes.RAST.CDS.4832, Pseudomonas_E_iridis_S13_bc10__testmultiplegenomes.RAST.CDS.616, Pseudomonas_E_iridis_S13_bc10__testmultiplegenomes.RAST.CDS.4206, Pseudomonas_E_iridis_S13_bc10__testmultiplegenomes.RAST.CDS.2694, Pseudomonas_E_iridis_S13_bc10__testmultiplegenomes.RAST.CDS.821, Pseudomonas_E_iridis_S13_bc10__testmultiplegenomes.RAST.CDS.25, Pseudomonas_E_iridis_S13_bc10__testmultiplegenomes.RAST.CDS.3109, Pseudomonas_E_iridis_S13_bc10__testmultiplegenomes.RAST.CDS.1565, Pseudomonas_E_iridis_S13_bc10__testmultiplegenomes.RAST.CDS.2121, Pseudomonas_E_iridis_S13_bc10__testmultiplegenomes.RAST.CDS.2120